EMBL GEMs Phascolarctobacterium succinatutens YIT 12067: Cofactor and Prosthetic Group Biosynthesis
Organism: Phascolarctobacterium succinatutens YIT 12067
83 reactions and 65 genes.
The model file names no subsystems; reactions are grouped by the subsystem or pathway that their identifiers have in BiGG, VMH, KEGG or MetaCyc, so a group may be only a fragment of its pathway.

1. 4-aminobenzoate synthase (ADCL), EC 4.1.3.38
   4-amino-4-deoxychorismate => 4-Aminobenzoate + H+ + Pyruvate  (cytosol)
   Genes: mltG

2. 1-deoxy-D-xylulose 5-phosphate synthase (DXPS), EC 2.2.1.7
   Glyceraldehyde 3-phosphate + H+ + Pyruvate => CO2 + 1-deoxy-D-xylulose 5-phosphate  (cytosol)
   Genes: WP_009145017.1

3. 1-deoxy-D-xylulose reductoisomerase (DXPRIi), EC 1.1.1.267
   1-deoxy-D-xylulose 5-phosphate + H+ + NADPH => 2-C-methyl-D-erythritol 4-phosphate + NADP+  (cytosol)
   Genes: WP_009146292.1

4. 2-C-methyl-D-erythritol 4-phosphate cytidylyltransferase (MEPCT), EC 2.7.7.60
   2-C-methyl-D-erythritol 4-phosphate + CTP + H+ => 4-(cytidine 5'-diphospho)-2-C-methyl-D-erythritol + Diphosphate  (cytosol)
   Genes: ispD

5. 4-(cytidine 5'-diphospho)-2-C-methyl-D-erythritol kinase (CDPMEK), EC 2.7.1.148
   4-(cytidine 5'-diphospho)-2-C-methyl-D-erythritol + ATP => 2-phospho-4-(cytidine 5'-diphospho)-2-C-methyl-D-erythritol + ADP + H+  (cytosol)
   Genes: WP_009144942.1

6. 2-C-methyl-D-erythritol 2,4-cyclodiphosphate synthase (MECDPS), EC 4.6.1.12
   2-phospho-4-(cytidine 5'-diphospho)-2-C-methyl-D-erythritol => 2-C-methyl-D-erythritol 2,4-cyclodiphosphate + CMP  (cytosol)
   Genes: ispF

7. Thiazole phosphate synthesis (THZPSN)
   ATP + L-Cysteine + 1-deoxy-D-xylulose 5-phosphate + L-Tyrosine => 4-Methyl-5-(2-phosphoethyl)-thiazole + L-Alanine + AMP + CO2 + H+ + H2O + Diphosphate + 4-Hydroxy-benzyl alcohol  (cytosol)
   Genes: WP_009144437.1 or WP_009144439.1 or hydG

8. Thiamine-phosphate diphosphorylase (TMPPP), EC 2.5.1.3
   2-Methyl-4-amino-5-hydroxymethylpyrimidine diphosphate + 4-Methyl-5-(2-phosphoethyl)-thiazole + H+ => Diphosphate + Thiamin monophosphate  (cytosol)
   Genes: WP_009144441.1 or WP_009144592.1

9. Thiamine-phosphate kinase (TMPK), EC 2.7.4.16
   ATP + Thiamin monophosphate => ADP + Thiamine diphosphate  (cytosol)

10. Acidphosphatase (THMDP), EC 3.1.3.2
   2 H2O + Thiamine diphosphate => H+ + 2 Phosphate + Thiamin  (cytosol)

11. 4-amino-2-methyl-5-phosphomethylpyrimidine synthetase (AMPMS2)
   5-amino-1-(5-phospho-D-ribosyl)imidazole + H2O + NAD+ => 4-Amino-2-methyl-5-phosphomethylpyrimidine + 2 Formate + 3 H+ + NADH  (cytosol)
   Genes: thiC

12. Phosphomethylpyrimidine kinase (PMPK), EC 2.7.4.7
   4-Amino-2-methyl-5-phosphomethylpyrimidine + ATP => 2-Methyl-4-amino-5-hydroxymethylpyrimidine diphosphate + ADP  (cytosol)
   Genes: WP_009144849.1 or thiD

13. Aspartate 1-decarboxylase (ASP1DC), EC 4.1.1.15
   L-Aspartate + H+ => Beta-Alanine + CO2  (cytosol)
   Genes: panD

14. Pantothenate synthase (PANTS), EC 6.3.2.1
   Beta-Alanine + ATP + (R)-Pantoate => AMP + H+ + (R)-Pantothenate + Diphosphate  (cytosol)
   Genes: cmk or panC

15. Pantothenate kinase (PNTK), EC 2.7.1.33
   ATP + (R)-Pantothenate => D-4'-Phosphopantothenate + ADP + H+  (cytosol)
   Genes: M5E81_RS01975

16. Phosphopantothenate-cysteine ligase (PPNCL2), EC 6.3.2.5
   D-4'-Phosphopantothenate + CTP + L-Cysteine => N-((R)-4-Phosphopantothenoyl)-L-cysteine + CMP + H+ + Diphosphate  (cytosol)
   Genes: WP_009146171.1

17. Phosphopantothenoylcysteine decarboxylase (PPCDC), EC 4.1.1.36
   N-((R)-4-Phosphopantothenoyl)-L-cysteine + H+ => CO2 + Pantetheine 4'-phosphate  (cytosol)
   Genes: WP_009146171.1

18. Pantetheine-phosphate adenylyltransferase (PTPATi), EC 2.7.7.3
   ATP + H+ + Pantetheine 4'-phosphate => Dephospho-CoA + Diphosphate  (cytosol)
   Genes: coaD

19. Dephospho-CoA kinase (DPCOAK), EC 2.7.1.24
   ATP + Dephospho-CoA => ADP + CoA + H+  (cytosol)
   Genes: WP_009145581.1

20. Biotin synthase (BTS3r), EC 2.8.1.6
   Dethiobiotin + 2 Sulfur <=> Biotin + Hydrogen sulfide  (cytosol)
   Genes: hydE

21. Biotin synthase (BTS4), EC 2.8.1.6
   S-Adenosyl-L-methionine + Dethiobiotin + Sulfur => Biotin + 5'-Deoxyadenosine + H+ + L-Methionine  (cytosol)
   Genes: bioB

22. 5'-deoxyadenosine nuclosidase (5DOAN)
   5'-Deoxyadenosine + H2O => 5'-deoxyribose + Adenine  (cytosol)

23. 3,4-Dihydroxy-2-butanone-4-phosphate synthase (DB4PS), EC 4.1.99.12
   D-Ribulose 5-phosphate => 3,4-dihydroxy-2-butanone 4-phosphate + Formate + H+  (cytosol)
   Genes: M5E81_RS07760

24. Riboflavin synthase (RBFSa), EC 2.5.1.78
   4-(1-D-Ribitylamino)-5-aminouracil + 3,4-dihydroxy-2-butanone 4-phosphate => 6,7-Dimethyl-8-(1-D-ribityl)lumazine + 2 H2O + Phosphate  (cytosol)
   Genes: ribH or (ribH and WP_009145146.1)

25. Riboflavin synthase (RBFSb), EC 2.5.1.9
   2 6,7-Dimethyl-8-(1-D-ribityl)lumazine => 4-(1-D-Ribitylamino)-5-aminouracil + Riboflavin  (cytosol)
   Genes: ribH or (ribH and WP_009145146.1)

26. Riboflavin kinase (RBFK), EC 2.7.1.26
   ATP + Riboflavin => ADP + FMN + H+  (cytosol)
   Genes: WP_009145253.1

27. FMN adenylyltransferase (FMNAT), EC 2.7.7.2
   ATP + FMN + H+ => FAD + Diphosphate  (cytosol)
   Genes: WP_009145253.1

28. Dihydrofolate synthase (DHFS), EC 6.3.2.17
   ATP + Dihydropteroate + L-Glutamate => ADP + 7,8-Dihydrofolate + H+ + Phosphate  (cytosol)
   Genes: WP_009144789.1

29. Dihydrofolate reductase (DHFR), EC 1.5.1.3
   7,8-Dihydrofolate + H+ + NADPH <=> NADP+ + 5,6,7,8-Tetrahydrofolate  (cytosol)

30. 1-hydroxy-2-methyl-2-(E)-butenyl 4-diphosphate reductase (dmpp) (DMPPS), EC 1.17.1.2
   H+ + 1-hydroxy-2-methyl-2-(E)-butenyl 4-diphosphate + NADH => Dimethylallyl diphosphate + H2O + NAD+  (cytosol)
   Genes: WP_009145772.1

31. Dimethylallyltranstransferase (DMATT), EC 2.5.1.1
   Dimethylallyl diphosphate + Isopentenyl diphosphate => Geranyl diphosphate + Diphosphate  (cytosol)
   Genes: M5E81_RS06040

32. Geranyltranstransferase (GRTT), EC 2.5.1.10
   Geranyl diphosphate + Isopentenyl diphosphate => Farnesyl diphosphate + Diphosphate  (cytosol)
   Genes: M5E81_RS06040

33. Octaprenyl pyrophosphate synthase (OCTDPS), EC 2.5.1.90
   Farnesyl diphosphate + 5 Isopentenyl diphosphate => All-trans-Octaprenyl diphosphate + 5 Diphosphate  (cytosol)

34. 1,4-dihydroxy-2-naphthoate octaprenyltransferase (DHNAOT)
   1,4-Dihydroxy-2-naphthoate + All-trans-Octaprenyl diphosphate => 2-Demethylmenaquinone 8 + CO2 + H+ + Diphosphate  (cytosol)

35. S-adenosylmethione:2-demethylmenaquinone methyltransferase (AMMQT8_2)
   2-Demethylmenaquinone 8 + S-Adenosyl-L-methionine => S-Adenosyl-L-homocysteine + H+ + Menaquinone 8  (cytosol)

36. Undecaprenyl diphosphate synthase (UDCPDPS), EC 2.5.1, 2.5.1.31, 2.5.1.
   Farnesyl diphosphate + 8 Isopentenyl diphosphate => 8 Diphosphate + Undecaprenyl diphosphate  (cytosol)
   Genes: M5E81_RS04525

37. Isopentenyl-diphosphate D-isomerase (IPDDI), EC 5.3.3.2
   Isopentenyl diphosphate <=> Dimethylallyl diphosphate  (cytosol)
   Genes: M5E81_RS07235 or WP_040565192.1

38. GDP diphosphokinase (GDPDPK), EC 2.7.6.5
   ATP + GDP => AMP + H+ + Guanosine 3',5'-bis(diphosphate)  (cytosol)

39. Guanosine-3',5'-bis(diphosphate) 3'-diphosphatase (PPGPPDP), EC 3.1.7.2
   H2O + Guanosine 3',5'-bis(diphosphate) => GDP + Diphosphate  (cytosol)
   Genes: WP_009146033.1

40. GTP cyclohydrolase I (GTPCI), EC 3.5.4.16
   GTP + H2O => 2-Amino-4-hydroxy-6-(erythro-1,2,3-trihydroxypropyl)dihydropteridine triphosphate + Formate + H+  (cytosol)
   Genes: WP_009145127.1 or WP_009145817.1

41. Dihydroneopterin triphosphate pyrophosphatase (DNTPPA), EC 3.6.1.67
   2-Amino-4-hydroxy-6-(erythro-1,2,3-trihydroxypropyl)dihydropteridine triphosphate + H2O => Dihydroneopterin monophosphate + H+ + Diphosphate  (cytosol)
   Genes: WP_009145065.1 or M5E81_RS07695 or M5E81_RS07235

42. Dihydroneopterin monophosphate dephosphorylase (DNMPPA), EC 3.6.1.-
   Dihydroneopterin monophosphate + H2O => Dihydroneopterin + Phosphate  (cytosol)
   Genes: M5E81_RS07695

43. GTP cyclohydrolase II (25drapp) (GTPCII2), EC 3.5.4.25
   GTP + 3 H2O => 2,5-Diamino-6-(ribosylamino)-4-(3H)-pyrimidinone 5'-phosphate + Formate + 2 H+ + Diphosphate  (cytosol)
   Genes: M5E81_RS07760

44. Diaminohydroxyphosphoribosylaminopryrimidine deaminase (25drapp) (DHPPDA2), EC 3.5.4.26
   2,5-Diamino-6-(ribosylamino)-4-(3H)-pyrimidinone 5'-phosphate + H+ + H2O => 5-Amino-6-(5'-phosphoribosylamino)uracil + Ammonium  (cytosol)
   Genes: WP_009145147.1

45. 5-amino-6-(5-phosphoribosylamino)uracil reductase (APRAUR), EC 1.1.1.193
   5-Amino-6-(5'-phosphoribosylamino)uracil + H+ + NADPH => 5-Amino-6-(5'-phosphoribitylamino)uracil + NADP+  (cytosol)
   Genes: WP_009145147.1

46. Pyrimidine phosphatase (PMDPHT), EC 3.1.3.-
   5-Amino-6-(5'-phosphoribitylamino)uracil + H2O => 4-(1-D-Ribitylamino)-5-aminouracil + Phosphate  (cytosol)

47. GTP diphosphokinase (GTPDPK), EC 2.7.6.5
   ATP + GTP => AMP + Guanosine 3'-diphosphate 5'-triphosphate + H+  (cytosol)
   Genes: WP_050787131.1

48. Guanosine 3'-diphosphate 5'-triphosphate 3'-diphosphatase (GDPTPDP), EC 3.1.7.2
   Guanosine 3'-diphosphate 5'-triphosphate + H2O => GTP + Diphosphate  (cytosol)
   Genes: WP_009146033.1

49. Hydroxyethylthiazole kinase (HETZK), EC 2.7.1.50
   4-Methyl-5-(2-hydroxyethyl)-thiazole + ATP => 4-Methyl-5-(2-phosphoethyl)-thiazole + ADP + H+  (cytosol)
   Genes: thiM

50. Hydroxymethylpyrimidine kinase (ATP) (HMPK1), EC 2.7.1.49
   4-Amino-5-hydroxymethyl-2-methylpyrimidine + ATP => 4-Amino-2-methyl-5-phosphomethylpyrimidine + ADP + H+  (cytosol)
   Genes: WP_009144849.1 or thiD

51. 1-hydroxy-2-methyl-2-(E)-butenyl 4-diphosphate reductase (ipdp) (IPDPS), EC 1.17.1.2
   H+ + 1-hydroxy-2-methyl-2-(E)-butenyl 4-diphosphate + NADH => H2O + Isopentenyl diphosphate + NAD+  (cytosol)
   Genes: WP_009145772.1

52. 3-methyl-2-oxobutanoate hydroxymethyltransferase (MOHMT), EC 2.1.2.11
   3-Methyl-2-oxobutanoate + H2O + 5,10-Methylenetetrahydrofolate => 2-Dehydropantoate + 5,6,7,8-Tetrahydrofolate  (cytosol)
   Genes: WP_009145842.1

53. 2-dehydropantoate 2-reductase (DPR), EC 1.1.1.169
   2-Dehydropantoate + H+ + NADPH => NADP+ + (R)-Pantoate  (cytosol)
   Genes: M5E81_RS05715 or WP_040564778.1

54. NAD diphosphatase (NADDP), EC 3.6.1.9
   H2O + NAD+ => AMP + 2 H+ + NMN  (cytosol)
   Genes: WP_009144547.1

55. Nicotinamide-nucleotide adenylyltransferase (NMNAT), EC 2.7.7.18
   ATP + H+ + NMN => NAD+ + Diphosphate  (cytosol)
   Genes: WP_009144645.1

56. NAD kinase (NADK), EC 2.7.1.23
   ATP + NAD+ => ADP + H+ + NADP+  (cytosol)
   Genes: M5E81_RS06025

57. NAD nucleosidase (NADN), EC 3.5.1.-
   H2O + NAD+ => ADPribose + H+ + Nicotinamide  (cytosol)

58. Nicotinamidase (NNAM), EC 3.5.1.19
   H2O + Nicotinamide => Nicotinate + Ammonium  (cytosol)
   Genes: WP_009144445.1

59. NAD synthase (nh3) (NADS1), EC 6.3.1.5
   ATP + Deamino-NAD+ + Ammonium => AMP + H+ + NAD+ + Diphosphate  (cytosol)
   Genes: WP_040565346.1

60. Naphthoate synthase (NPHS), EC 4.1.3.36
   O-Succinylbenzoyl-CoA => CoA + 1,4-Dihydroxy-2-naphthoate  (cytosol)

61. 4-Hydroxy-L-threonine kinase (4HTHRK), EC 2.7.1
   4-Hydroxy-L-threonine + ATP => ADP + H+ + O-Phospho-4-hydroxy-L-threonine  (cytosol)

62. 4-Hydroxy-L-threonine synthase (4HTHRS), EC 4.2.3.1
   H2O + O-Phospho-4-hydroxy-L-threonine => 4-Hydroxy-L-threonine + Phosphate  (cytosol)
   Genes: WP_009146141.1

63. Biotin synthase (BTS5)
   [2Fe-2S] iron-sulfur cluster + S-Adenosyl-L-methionine + Dethiobiotin => [2Fe-1S] desulfurated iron-sulfur cluster + Biotin + 5'-Deoxyadenosine + H+ + L-Methionine  (cytosol)
   Genes: bioB

64. ISC [2Fe-2S] regeneration (I2FE2SR)
   [2Fe-1S] desulfurated iron-sulfur cluster + IscS with bound sulfur + IscU scaffold protein => 4 H+ + IscS sulfur acceptor protein + IscU with bound [2Fe-2S] cluster  (cytosol)
   Genes: WP_009145551.1 and WP_009145808.1

65. ISC Cysteine desulfuration (ICYSDS)
   L-Cysteine + IscS sulfur acceptor protein => L-Alanine + IscS with bound sulfur  (cytosol)
   Genes: WP_009145808.1

66. ISC [2Fe-2S] Transfer (I2FE2ST)
   4 H+ + IscU with bound [2Fe-2S] cluster => [2Fe-2S] iron-sulfur cluster + IscU scaffold protein  (cytosol)
   Genes: WP_009145551.1 and WP_009145808.1

67. Coproporphyrinogen oxidase (O2 required) (CPPPGO), EC 1.3.3.3
   Coproporphyrinogen III + 2 H+ + O2 => 2 CO2 + 2 H2O + Protoporphyrinogen IX  (cytosol)
   Genes: WP_009146274.1 or WP_087942301.1

68. Protoporphyrinogen oxidase (aerobic) (PPPGO), EC 1.3.3.4
   1.5 O2 + Protoporphyrinogen IX => 3 H2O + Protoporphyrin  (cytosol)
   Genes: WP_009146080.1

69. Ferrochelatase (FCLT), EC 4.99.1.1
   Fe2+ + Protoporphyrin => 2 H+ + Protoheme  (cytosol)

70. Glutamate-1-semialdehyde aminotransferase (G1SAT), EC 5.4.3.8
   L-Glutamate 1-semialdehyde <=> 5-Amino-4-oxopentanoate  (cytosol)
   Genes: hemL

71. Porphobilinogen synthase (PPBNGS), EC 4.2.1.24
   2 5-Amino-4-oxopentanoate => H+ + 2 H2O + Porphobilinogen  (cytosol)
   Genes: hemB

72. Hydroxymethylbilane synthase (HMBS), EC 4.3.1.8
   H2O + 4 Porphobilinogen => Hydroxymethylbilane + 4 Ammonium  (cytosol)
   Genes: hemC

73. Uroporphyrinogen-III synthase (UPP3S), EC 4.2.1.75
   Hydroxymethylbilane => H2O + Uroporphyrinogen III  (cytosol)
   Genes: WP_009145802.1

74. Uroporphyrinogen methyltransferase (UPP3MT), EC 2.1.1.107
   2 S-Adenosyl-L-methionine + Uroporphyrinogen III => 2 S-Adenosyl-L-homocysteine + Dihydrosirohydrochlorin + H+  (cytosol)
   Genes: WP_009145799.1 or WP_009145802.1

75. Sirohydrochlorin dehydrogenase (NAD) (SHCHD2), EC 1.3.1.76
   Dihydrosirohydrochlorin + NAD+ => H+ + NADH + Sirohydrochlorin  (cytosol)
   Genes: WP_009145799.1

76. Sirohydrochlorin ferrochelatase (SHCHF), EC 4.99.1.4
   Fe2+ + Sirohydrochlorin => 3 H+ + Siroheme  (cytosol)
   Genes: WP_009145799.1

77. Uroporphyrinogen decarboxylase (uroporphyrinogen III) (UPPDC1), EC 4.1.1.37
   4 H+ + Uroporphyrinogen III => 4 CO2 + Coproporphyrinogen III  (cytosol)

78. Glutamyl-tRNA reductase (GLUTRR), EC 1.2.1.70
   L-Glutamyl-tRNA(Glu) + H+ + NADPH => L-Glutamate 1-semialdehyde + NADP+ + TRNA (Glu)  (cytosol)
   Genes: WP_040565214.1

79. Glutamyl-tRNA synthetase (GLUTRS), EC 6.1.1.24
   ATP + L-Glutamate + TRNA (Glu) => AMP + L-Glutamyl-tRNA(Glu) + Diphosphate  (cytosol)
   Genes: WP_009144568.1 or gltX or gltX

80. Hypothetical enyme (HYPOE), EC 3.1.3.74
   H2O + Pyridoxamine 5'-phosphate => Phosphate + Pyridoxamine  (cytosol)
   Genes: WP_009144447.1

81. Pyridoxamine kinase (PYDAMK), EC 2.7.1.35
   ATP + Pyridoxamine => ADP + H+ + Pyridoxamine 5'-phosphate  (cytosol)

82. Pyridoxine 5-phosphate phosphatase (PDXPP), EC 3.1.3.74
   H2O + Pyridoxine 5'-phosphate => Phosphate + Pyridoxine  (cytosol)
   Genes: WP_009144447.1 or M5E81_RS05005

83. Pyridoxine kinase (PYDXNK), EC 2.7.1.35
   ATP + Pyridoxine => ADP + H+ + Pyridoxine 5'-phosphate  (cytosol)